Pathway: Biosynthesis of cofactors - Maritalea myrionectae (part 1 of 2)
KEGG pathway mmyr01240
Organism: Maritalea myrionectae (Prokaryotes > Bacteria > Alphaproteobacteria > Maritalea)
Projected from a reference pathway through KEGG orthologs, so not all of it need apply to this organism.
Class: Pathway map

[Pyrimidine ribonucleotide biosynthesis, UMP => UDP/UTP,CDP/CTP (module M00052, complete in this genome)]
Step 1: UMP <=> UDP. ATP + UMP <=> ADP + UDP (R00158, EC 2.7.4.22). Catalysed by uridylate kinase: MXMO3_02060.
Step 2: UDP <=> UTP. ATP + UDP <=> ADP + UTP (R00156, EC 2.7.4.6). Catalysed by nucleoside-diphosphate kinase: MXMO3_02437.
Step 3: UTP => CTP. ATP + UTP + Ammonia <=> ADP + Orthophosphate + CTP (R00571, EC 6.3.4.2). Catalysed by CTP synthase: MXMO3_02089. Alternatively: ATP + UTP + L-Glutamine + H2O <=> ADP + Orthophosphate + CTP + L-Glutamate (R00573, EC 6.3.4.2). Catalysed by CTP synthase: MXMO3_02089.
Step 4: CTP <=> CDP. ATP + CDP <=> ADP + CTP (R00570, EC 2.7.4.6). Catalysed by nucleoside-diphosphate kinase: MXMO3_02437.

[NAD biosynthesis, aspartate => quinolinate => NAD (module M00115, complete in this genome)]
Step 1: L-Aspartate => Iminoaspartate. L-Aspartate + Oxygen <=> Iminoaspartate + Hydrogen peroxide (R00481, EC 1.4.3.16). Catalysed by L-aspartate oxidase: MXMO3_00686.
Step 2: Iminoaspartate => Quinolinate. Quinolinate + 2 H2O + Orthophosphate <=> Iminoaspartate + Glycerone phosphate (R04292, EC 2.5.1.72). Catalysed by quinolinate synthase: MXMO3_00691.
Step 3: Quinolinate => Nicotinate D-ribonucleotide. Nicotinate D-ribonucleotide + Diphosphate + CO2 <=> Quinolinate + 5-Phospho-alpha-D-ribose 1-diphosphate (R03348, EC 2.4.2.19). Catalysed by nicotinate-nucleotide pyrophosphorylase (carboxylating): MXMO3_02510.
Step 4: Nicotinate D-ribonucleotide => Deamino-NAD+. ATP + Nicotinate D-ribonucleotide <=> Diphosphate + Deamino-NAD+ (R03005, EC 2.7.7.18). Catalysed by nicotinate-nucleotide adenylyltransferase: MXMO3_03056.
Step 5: Deamino-NAD+ => NAD+. ATP + Deamino-NAD+ + Ammonia <=> AMP + Diphosphate + NAD+ (R00189, EC 6.3.1.5). Catalysed by NAD+ synthase: MXMO3_02526.

[Coenzyme A biosynthesis, pantothenate => CoA (module M00120, complete in this genome)]
Step 1: Pantothenate => D-4'-Phosphopantothenate. ATP + Pantothenate <=> ADP + D-4'-Phosphopantothenate (R03018, EC 2.7.1.33). Catalysed by type I pantothenate kinase: MXMO3_00267.
Step 2: D-4'-Phosphopantothenate => (R)-4'-Phosphopantothenoyl-L-cysteine. CTP + D-4'-Phosphopantothenate + L-Cysteine <=> CMP + Diphosphate + (R)-4'-Phosphopantothenoyl-L-cysteine (R04231, EC 6.3.2.5). Catalysed by phosphopantothenoylcysteine decarboxylase / phosphopantothenate---cysteine ligase: MXMO3_00185.
Step 3: (R)-4'-Phosphopantothenoyl-L-cysteine => Pantetheine 4'-phosphate. (R)-4'-Phosphopantothenoyl-L-cysteine <=> Pantetheine 4'-phosphate + CO2 (R03269, EC 4.1.1.36). Catalysed by phosphopantothenoylcysteine decarboxylase / phosphopantothenate---cysteine ligase: MXMO3_00185.
Step 4: Pantetheine 4'-phosphate => Dephospho-CoA. ATP + Pantetheine 4'-phosphate <=> Diphosphate + Dephospho-CoA (R03035, EC 2.7.7.3). Catalysed by pantetheine-phosphate adenylyltransferase: MXMO3_02169.
Step 5: Dephospho-CoA => CoA. ATP + Dephospho-CoA <=> ADP + CoA (R00130, EC 2.7.1.24). Catalysed by dephospho-CoA kinase: MXMO3_00290.

[Molybdenum cofactor biosynthesis, GTP => molybdenum cofactor (module M00880, complete in this genome)]
Step 1: GTP => (8S)-3',8-Cyclo-7,8-dihydroguanosine 5'-triphosphate. GTP + S-Adenosyl-L-methionine + Reduced acceptor <=> (8S)-3',8-Cyclo-7,8-dihydroguanosine 5'-triphosphate + 5'-Deoxyadenosine + L-Methionine + Acceptor (R09394, EC 4.1.99.22). Catalysed by GTP 3',8-cyclase: MXMO3_02536.
Step 2: (8S)-3',8-Cyclo-7,8-dihydroguanosine 5'-triphosphate => Precursor Z. (8S)-3',8-Cyclo-7,8-dihydroguanosine 5'-triphosphate + H2O <=> Precursor Z + Diphosphate (R11372, EC 4.6.1.17). Catalysed by cyclic pyranopterin monophosphate synthase: MXMO3_02081.
Step 3: Precursor Z => Molybdopterin. Precursor Z + 2 Thiocarboxy-[sulfur-carrier protein] <=> Molybdopterin + 2 Sulfur-carrier protein (R09395, EC 2.8.1.12). Catalysed by molybdopterin synthase catalytic subunit: MXMO3_01279.
Step 4: Molybdopterin => Adenylated molybdopterin. ATP + Molybdopterin <=> Diphosphate + Adenylated molybdopterin (R09726, EC 2.7.7.75). Catalysed by molybdopterin adenylyltransferase: MXMO3_02721.
Step 5: Adenylated molybdopterin => Molybdoenzyme molybdenum cofactor. Adenylated molybdopterin + Molybdate <=> Molybdoenzyme molybdenum cofactor + AMP + H2O (R09735, EC 2.10.1.1). Catalysed by molybdopterin molybdotransferase: MXMO3_02080.

[Adenine ribonucleotide biosynthesis, IMP => ADP,ATP (module M00049, complete in this genome)]
Step 1: IMP => N6-(1,2-Dicarboxyethyl)-AMP. GTP + IMP + L-Aspartate <=> GDP + Orthophosphate + N6-(1,2-Dicarboxyethyl)-AMP (R01135, EC 6.3.4.4). Catalysed by adenylosuccinate synthase: MXMO3_00843.
Step 2: N6-(1,2-Dicarboxyethyl)-AMP => AMP. N6-(1,2-Dicarboxyethyl)-AMP <=> Fumarate + AMP (R01083, EC 4.3.2.2). Catalysed by adenylosuccinate lyase: MXMO3_01607.
Step 3: AMP => ADP. ATP + AMP <=> 2 ADP (R00127, EC 2.7.4.3). Catalysed by adenylate kinase: MXMO3_01881.
Step 4: ADP => ATP. ATP + NDP <=> ADP + Nucleoside triphosphate (R00331, EC 2.7.4.6). Catalysed by nucleoside-diphosphate kinase: MXMO3_02437.

[C1-unit interconversion, prokaryotes (module M00140, complete in this genome)]
Step 1: Tetrahydrofolate => 5,10-Methylenetetrahydrofolate. 5,10-Methylenetetrahydrofolate + Glycine + H2O <=> Tetrahydrofolate + L-Serine (R00945, EC 2.1.2.1). Catalysed by glycine hydroxymethyltransferase: MXMO3_02285.
Step 2: 5,10-Methylenetetrahydrofolate <=> 5,10-Methenyltetrahydrofolate. 5,10-Methylenetetrahydrofolate + NADP+ <=> 5,10-Methenyltetrahydrofolate + NADPH (R01220, EC 1.5.1.5). Catalysed by methylenetetrahydrofolate dehydrogenase (NADP+) / methenyltetrahydrofolate cyclohydrolase: MXMO3_02136.
Step 3: 5,10-Methenyltetrahydrofolate <=> 10-Formyltetrahydrofolate. 5,10-Methenyltetrahydrofolate + H2O <=> 10-Formyltetrahydrofolate + H+ (R01655, EC 3.5.4.9). Catalysed by methylenetetrahydrofolate dehydrogenase (NADP+) / methenyltetrahydrofolate cyclohydrolase: MXMO3_02136.
Step 4: 10-Formyltetrahydrofolate => Tetrahydrofolate. Tetrahydrofolate + Formate + ATP <=> ADP + Orthophosphate + 10-Formyltetrahydrofolate (R00943, EC 6.3.4.3). Catalysed by formate--tetrahydrofolate ligase: MXMO3_00046, MXMO3_02140.

[Lipoic acid biosynthesis, plants and bacteria, octanoyl-ACP => dihydrolipoyl-E2/H (module M00881, complete in this genome)]
Step 1: Octanoyl-[acp] => [Lipoyl-carrier protein E2]-N6-octanoyl-L-lysine. Octanoyl-[acp] + Lipoyl-carrier protein E2 <=> [Lipoyl-carrier protein E2]-N6-octanoyl-L-lysine + Acyl-carrier protein (R12427, EC 2.3.1.181). Catalysed by lipoyl(octanoyl) transferase: MXMO3_01898.
Step 2: [Lipoyl-carrier protein E2]-N6-octanoyl-L-lysine => Enzyme N6-(dihydrolipoyl)lysine. [Lipoyl-carrier protein E2]-N6-octanoyl-L-lysine + [Fe-S] cluster scaffold protein carrying a [4Fe-4S]2+ cluster + 2 S-Adenosyl-L-methionine + 2 Reduced [2Fe-2S] ferredoxin + 8 H+ <=> Enzyme N6-(dihydrolipoyl)lysine + [Fe-S] cluster scaffold protein + 2 Hydrogen sulfide + 4 Fe2+ + 2 L-Methionine + 2 5'-Deoxyadenosine + 2 Oxidized [2Fe-2S] ferredoxin (R12423, EC 2.8.1.8). Catalysed by lipoyl synthase: MXMO3_02100.
Step 3: From the substrate of step 1: Octanoyl-[acp] => [Glycine cleavage system H]-N6-octanoyl-L-lysine. Octanoyl-[acp] + Glycine cleavage system H <=> [Glycine cleavage system H]-N6-octanoyl-L-lysine + Acyl-carrier protein (R12428, EC 2.3.1.181). Catalysed by lipoyl(octanoyl) transferase: MXMO3_01898.
Step 4: [Glycine cleavage system H]-N6-octanoyl-L-lysine => Dihydrolipoylprotein. [Glycine cleavage system H]-N6-octanoyl-L-lysine + [Fe-S] cluster scaffold protein carrying a [4Fe-4S]2+ cluster + 2 S-Adenosyl-L-methionine + 2 Reduced [2Fe-2S] ferredoxin + 8 H+ <=> Dihydrolipoylprotein + [Fe-S] cluster scaffold protein + 2 Hydrogen sulfide + 4 Fe2+ + 2 L-Methionine + 2 5'-Deoxyadenosine + 2 Oxidized [2Fe-2S] ferredoxin (R12424, EC 2.8.1.8). Catalysed by lipoyl synthase: MXMO3_02100.

[Glutathione biosynthesis, glutamate => glutathione (module M00118, complete in this genome)]
Step 1: L-Glutamate => gamma-L-Glutamyl-L-cysteine. ATP + L-Glutamate + L-Cysteine <=> ADP + Orthophosphate + gamma-L-Glutamyl-L-cysteine (R00894, EC 6.3.2.2). Catalysed by glutamate---cysteine ligase: MXMO3_02781.
Step 2: gamma-L-Glutamyl-L-cysteine => Glutathione. ATP + gamma-L-Glutamyl-L-cysteine + Glycine <=> ADP + Orthophosphate + Glutathione (R00497, EC 6.3.2.3). Catalysed by glutathione synthase: MXMO3_00243.

[Cobalamin biosynthesis, anaerobic, uroporphyrinogen III => sirohydrochlorin => cobyrinate a,c-diamide (module M00924, partly present)]
Step 1: Uroporphyrinogen III => Precorrin 2. 2 S-Adenosyl-L-methionine + Uroporphyrinogen III <=> 2 S-Adenosyl-L-homocysteine + Precorrin 2 (R03194, EC 2.1.1.107). Catalysed by uroporphyrin-III C-methyltransferase / precorrin-2 dehydrogenase / sirohydrochlorin ferrochelatase: MXMO3_01506, MXMO3_02347; uroporphyrin-III C-methyltransferase: MXMO3_03146.
Step 2: Precorrin 2 => Sirohydrochlorin. Precorrin 2 + NAD+ <=> Sirohydrochlorin + NADH + H+ (R03947, EC 1.3.1.76). Catalysed by uroporphyrin-III C-methyltransferase / precorrin-2 dehydrogenase / sirohydrochlorin ferrochelatase: MXMO3_01506, MXMO3_02347.
Step 3: Sirohydrochlorin => Cobalt-sirohydrochlorin. Sirohydrochlorin + Cobalt ion <=> Cobalt-sirohydrochlorin + 2 H+ (R05807, EC 4.99.1.3). Catalysed by sirohydrochlorin cobaltochelatase: MXMO3_03154.
Step 4: Cobalt-sirohydrochlorin => Cobalt-factor III. Cobalt-sirohydrochlorin + S-Adenosyl-L-methionine <=> Cobalt-factor III + S-Adenosyl-L-homocysteine (R05808, EC 2.1.1.151). Catalysed by precorrin-2/cobalt-factor-2 C20-methyltransferase: MXMO3_03151.
Step 5: Cobalt-factor III => Cobalt-precorrin 4. S-Adenosyl-L-methionine + Cobalt-factor III + Reduced acceptor <=> S-Adenosyl-L-homocysteine + Cobalt-precorrin 4 + Acceptor (R11580, EC 2.1.1.272). Catalysed by cobalt-precorrin 5A hydrolase / cobalt-factor III methyltransferase / precorrin-3B C17-methyltransferase: MXMO3_03150.
Step 6: Cobalt-precorrin 4 => Cobalt-precorrin 5A. Cobalt-precorrin 4 + S-Adenosyl-L-methionine <=> Cobalt-precorrin 5A + S-Adenosyl-L-homocysteine (R05810, EC 2.1.1.271). Catalysed by precorrin-4/cobalt-precorrin-4 C11-methyltransferase: MXMO3_03149.
Step 7: Cobalt-precorrin 5A => Cobalt-precorrin 5B. Cobalt-precorrin 5A + H2O <=> Cobalt-precorrin 5B + Acetaldehyde (R07772, EC 3.7.1.12). Catalysed by cobalt-precorrin 5A hydrolase / cobalt-factor III methyltransferase / precorrin-3B C17-methyltransferase: MXMO3_03150.
Step 8: Cobalt-precorrin 5B => Cobalt-precorrin 6. Cobalt-precorrin 5B + S-Adenosyl-L-methionine <=> Cobalt-precorrin 6 + S-Adenosyl-L-homocysteine (R07773, EC 2.1.1.195). Catalysed by cobalt-precorrin-5B (C1)-methyltransferase: MXMO3_03147.
Step 9: Cobalt-precorrin 6 => Cobalt-dihydro-precorrin 6. Cobalt-precorrin 6 + NADH + H+ <=> Cobalt-dihydro-precorrin 6 + NAD+ (R05812, EC 1.3.1.106). Catalysed by precorrin-6A/cobalt-precorrin-6A reductase: MXMO3_03148.
Step 10: Cobalt-dihydro-precorrin 6 => Cobalt-precorrin 7. Cobalt-dihydro-precorrin 6 + S-Adenosyl-L-methionine <=> Cobalt-precorrin 7 + S-Adenosyl-L-homocysteine + CO2 (R07774, EC 2.1.1.196). Catalysed by precorrin-6B C5,15-methyltransferase / cobalt-precorrin-6B C5,C15-methyltransferase: MXMO3_03152.
Step 11: Cobalt-precorrin 7 => Cobalt-precorrin 8. Cobalt-precorrin 7 + S-Adenosyl-L-methionine <=> Cobalt-precorrin 8 + S-Adenosyl-L-homocysteine (R07775, EC 2.1.1.289). Catalysed by precorrin-6B C5,15-methyltransferase / cobalt-precorrin-6B C5,C15-methyltransferase: MXMO3_03152.
Step 12: Cobalt-precorrin 8 <=> Cobyrinate (R05814, EC 5.4.99.60). Catalysed by precorrin-8X/cobalt-precorrin-8 methylmutase: MXMO3_03153.
Step 13: Cobyrinate => Cob(II)yrinate a,c diamide. Cobyrinate + 2 L-Glutamine + 2 ATP + 2 H2O <=> Cob(II)yrinate a,c diamide + 2 L-Glutamate + 2 ADP + 2 Orthophosphate (R05815, EC 6.3.5.11). Catalysed by cobyrinic acid a,c-diamide synthase: MXMO3_03145.

[Heme biosynthesis, plants and bacteria, glutamate => heme (module M00121, partly present)]
Step 1: L-Glutamate => L-Glutamyl-tRNA(Glu). tRNA(Glu) + L-Glutamate + ATP <=> L-Glutamyl-tRNA(Glu) + Diphosphate + AMP (R05578, EC 6.1.1.17). Catalysed by glutamyl-tRNA synthetase: MXMO3_02072, MXMO3_02525.
Step 2: L-Glutamyl-tRNA(Glu) => (S)-4-Amino-5-oxopentanoate. Reaction R04109. No gene is listed for this step.
Step 3: (S)-4-Amino-5-oxopentanoate => 5-Aminolevulinate. Reaction R02272. No gene is listed for this step.
Step 4: 5-Aminolevulinate => Porphobilinogen. 2 5-Aminolevulinate <=> Porphobilinogen + 2 H2O (R00036, EC 4.2.1.24). Catalysed by porphobilinogen synthase: MXMO3_02289.
Step 5: Porphobilinogen => Hydroxymethylbilane. 4 Porphobilinogen + H2O <=> Hydroxymethylbilane + 4 Ammonia (R00084, EC 2.5.1.61). Catalysed by hydroxymethylbilane synthase: MXMO3_00409.
Step 6: Hydroxymethylbilane => Uroporphyrinogen III. Hydroxymethylbilane <=> Uroporphyrinogen III + H2O (R03165, EC 4.2.1.75). Catalysed by uroporphyrinogen-III synthase: MXMO3_00408, MXMO3_03599.
Step 7: Uroporphyrinogen III => Coproporphyrinogen III. Uroporphyrinogen III <=> Coproporphyrinogen III + 4 CO2 (R03197, EC 4.1.1.37). Catalysed by uroporphyrinogen decarboxylase: MXMO3_00294.
Step 8: Coproporphyrinogen III => Protoporphyrinogen IX. Coproporphyrinogen III + Oxygen <=> Protoporphyrinogen IX + 2 CO2 + 2 H2O (R03220, EC 1.3.3.3). Catalysed by coproporphyrinogen III oxidase: MXMO3_01253. Alternatively: Coproporphyrinogen III + 2 S-Adenosyl-L-methionine <=> Protoporphyrinogen IX + 2 CO2 + 2 L-Methionine + 2 5'-Deoxyadenosine (R06895, EC 1.3.98.3). Catalysed by oxygen-independent coproporphyrinogen III oxidase: MXMO3_01205.
Step 9: Protoporphyrinogen IX => Protoporphyrin. Protoporphyrinogen IX + 3 Acceptor <=> Protoporphyrin + 3 Reduced acceptor (R12605, EC 1.3.99.-). Catalysed by protoporphyrinogen IX oxidase: MXMO3_00295.
Step 10: Protoporphyrin => Heme. Protoporphyrin + Fe2+ <=> Heme + 2 H+ (R00310, EC 4.98.1.1). Catalysed by protoporphyrin/coproporphyrin ferrochelatase: MXMO3_00704.

[Cobalamin biosynthesis, cobyrinate a,c-diamide => cobalamin (module M00122, partly present)]
Step 1: Cob(II)yrinate a,c diamide => Adenosyl cobyrinate a,c diamide. 2 ATP + 2 Cob(II)yrinate a,c diamide + [Reduced NADPH---hemoprotein reductase] <=> 2 Triphosphate + 2 Adenosyl cobyrinate a,c diamide + [Oxidized NADPH---hemoprotein reductase] (R12184, EC 2.5.1.17). Catalysed by cob(I)alamin adenosyltransferase: MXMO3_00524; cob(I)alamin adenosyltransferase: MXMO3_03187.
Step 2: Adenosyl cobyrinate a,c diamide => Adenosyl cobyrinate hexaamide. Adenosyl cobyrinate a,c diamide + 4 L-Glutamine + 4 ATP + 4 H2O <=> Adenosyl cobyrinate hexaamide + 4 L-Glutamate + 4 Orthophosphate + 4 ADP (R05225, EC 6.3.5.10). Catalysed by adenosylcobyric acid synthase: MXMO3_03144.
Step 3: Adenosyl cobyrinate hexaamide => Adenosyl cobinamide. ATP + Adenosyl cobyrinate hexaamide + (R)-1-Aminopropan-2-ol <=> ADP + Orthophosphate + Adenosyl cobinamide (R07302, EC 6.3.1.10). Catalysed by adenosylcobinamide-phosphate synthase: MXMO3_03143.
Step 4: Adenosyl cobinamide => Adenosyl cobinamide phosphate. Adenosyl cobinamide + ATP <=> Adenosyl cobinamide phosphate + ADP (R05221, EC 2.7.1.156). Catalysed by adenosylcobinamide kinase / adenosylcobinamide-phosphate guanylyltransferase: MXMO3_03142. Alternatively: Adenosyl cobinamide + GTP <=> Adenosyl cobinamide phosphate + GDP (R06558, EC 2.7.1.156). Catalysed by adenosylcobinamide kinase / adenosylcobinamide-phosphate guanylyltransferase: MXMO3_03142.
- Alternative to steps 3-4: Adenosyl cobyrinate hexaamide => Adenosyl cobinamide phosphate. Adenosyl cobyrinate hexaamide + D-1-Aminopropan-2-ol O-phosphate + ATP <=> Adenosyl cobinamide phosphate + ADP + Orthophosphate (R06529, EC 6.3.1.10). Catalysed by adenosylcobinamide-phosphate synthase: MXMO3_03143.
Step 5: Adenosyl cobinamide phosphate => Adenosine-GDP-cobinamide. Adenosyl cobinamide phosphate + GTP <=> Adenosine-GDP-cobinamide + Diphosphate (R05222, EC 2.7.7.62). Catalysed by adenosylcobinamide kinase / adenosylcobinamide-phosphate guanylyltransferase: MXMO3_03142.
Step 6: New starting compound: Dimethylbenzimidazole => N1-(5-Phospho-alpha-D-ribosyl)-5,6-dimethylbenzimidazole. Nicotinate D-ribonucleotide + Dimethylbenzimidazole <=> Nicotinate + N1-(5-Phospho-alpha-D-ribosyl)-5,6-dimethylbenzimidazole + H+ (R04148, EC 2.4.2.21). Catalysed by nicotinate-nucleotide--dimethylbenzimidazole phosphoribosyltransferase: MXMO3_02540.
Step 7: N1-(5-Phospho-alpha-D-ribosyl)-5,6-dimethylbenzimidazole => alpha-Ribazole. Reaction R04594. No gene is listed for this step.
Step 8: Adenosine-GDP-cobinamide + alpha-Ribazole => Cobamide coenzyme. Cobamide coenzyme + GMP <=> Adenosine-GDP-cobinamide + alpha-Ribazole (R05223, EC 2.7.8.26). Catalysed by adenosylcobinamide-GDP ribazoletransferase: MXMO3_02541.

[Cobalamin biosynthesis, aerobic, uroporphyrinogen III => precorrin 2 => cobyrinate a,c-diamide (module M00925, partly present)]
Step 1: Uroporphyrinogen III => Precorrin 2. Reaction R03194 (MXMO3_01506, MXMO3_02347, MXMO3_03146), as in step 1 of module M00924.
Step 2: Precorrin 2 => Precorrin 3A. S-Adenosyl-L-methionine + Precorrin 2 <=> S-Adenosyl-L-homocysteine + Precorrin 3A + H+ (R03948, EC 2.1.1.130). Catalysed by precorrin-2/cobalt-factor-2 C20-methyltransferase: MXMO3_03151.
Step 3: Precorrin 3A => Precorrin 3B. Reaction R05217. No gene is listed for this step.
Step 4: Precorrin 3B => Precorrin 4. S-Adenosyl-L-methionine + Precorrin 3B <=> S-Adenosyl-L-homocysteine + Precorrin 4 (R05180, EC 2.1.1.131). Catalysed by cobalt-precorrin 5A hydrolase / cobalt-factor III methyltransferase / precorrin-3B C17-methyltransferase: MXMO3_03150.
Step 5: Precorrin 4 => Precorrin 5. S-Adenosyl-L-methionine + Precorrin 4 <=> S-Adenosyl-L-homocysteine + Precorrin 5 (R05181, EC 2.1.1.133). Catalysed by precorrin-4/cobalt-precorrin-4 C11-methyltransferase: MXMO3_03149.
Step 6: Precorrin 5 => Precorrin 6X. Reaction R05219. No gene is listed for this step.
Step 7: Precorrin 6X => Precorrin 6Y. Precorrin 6Y + NADP+ <=> Precorrin 6X + NADPH + H+ (R05150, EC 1.3.1.54). Catalysed by precorrin-6A/cobalt-precorrin-6A reductase: MXMO3_03148.
Step 8: Precorrin 6Y => Precorrin 8X. 2 S-Adenosyl-L-methionine + Precorrin 6Y <=> 2 S-Adenosyl-L-homocysteine + Precorrin 8X + CO2 (R05149, EC 2.1.1.132). Catalysed by precorrin-6B C5,15-methyltransferase / cobalt-precorrin-6B C5,C15-methyltransferase: MXMO3_03152.
Step 9: Precorrin 8X <=> Hydrogenobyrinate (R05177, EC 5.4.99.61). Catalysed by precorrin-8X/cobalt-precorrin-8 methylmutase: MXMO3_03153.
Step 10: Hydrogenobyrinate => Hydrogenobyrinate a,c diamide. Hydrogenobyrinate + 2 L-Glutamine + 2 ATP + 2 H2O <=> Hydrogenobyrinate a,c diamide + 2 Orthophosphate + 2 L-Glutamate + 2 ADP (R05224, EC 6.3.5.9). Catalysed by cobyrinic acid a,c-diamide synthase: MXMO3_03145.
Step 11: Hydrogenobyrinate a,c diamide => Cob(II)yrinate a,c diamide. Hydrogenobyrinate a,c diamide + Cobalt ion + ATP + H2O <=> Cob(II)yrinate a,c diamide + Orthophosphate + ADP + H+ (R05227, EC 6.6.1.2). Catalysed by cobaltochelatase CobN: MXMO3_03188; cobaltochelatase CobS: MXMO3_00583; cobaltochelatase CobT: MXMO3_00582.

[Riboflavin biosynthesis, plants and bacteria, GTP => riboflavin/FMN/FAD (module M00125, partly present)]
Step 1: GTP => 2,5-Diamino-6-(5-phospho-D-ribosylamino)pyrimidin-4(3H)-one. GTP + 4 H2O <=> Formate + 2,5-Diamino-6-(5-phospho-D-ribosylamino)pyrimidin-4(3H)-one + 2 Orthophosphate (R00425, EC 3.5.4.25). Catalysed by 3,4-dihydroxy 2-butanone 4-phosphate synthase / GTP cyclohydrolase II: MXMO3_01200.
Step 2: 2,5-Diamino-6-(5-phospho-D-ribosylamino)pyrimidin-4(3H)-one => 5-Amino-6-(5'-phosphoribosylamino)uracil. 2,5-Diamino-6-(5-phospho-D-ribosylamino)pyrimidin-4(3H)-one + H2O <=> 5-Amino-6-(5'-phosphoribosylamino)uracil + Ammonia (R03459, EC 3.5.4.26). Catalysed by diaminohydroxyphosphoribosylaminopyrimidine deaminase / 5-amino-6-(5-phosphoribosylamino)uracil reductase: MXMO3_01198.
Step 3: 5-Amino-6-(5'-phosphoribosylamino)uracil => 5-Amino-6-(5'-phospho-D-ribitylamino)uracil. 5-Amino-6-(5'-phospho-D-ribitylamino)uracil + NADP+ <=> 5-Amino-6-(5'-phosphoribosylamino)uracil + NADPH + H+ (R03458, EC 1.1.1.193). Catalysed by diaminohydroxyphosphoribosylaminopyrimidine deaminase / 5-amino-6-(5-phosphoribosylamino)uracil reductase: MXMO3_01198.
Step 4: 5-Amino-6-(5'-phospho-D-ribitylamino)uracil => 5-Amino-6-(1-D-ribitylamino)uracil. Reaction R07280. No gene is listed for this step.
Step 5: New starting compound: D-Ribulose 5-phosphate => L-3,4-Dihydroxybutan-2-one 4-phosphate. D-Ribulose 5-phosphate <=> L-3,4-Dihydroxybutan-2-one 4-phosphate + Formate (R07281, EC 4.1.99.12). Catalysed by 3,4-dihydroxy 2-butanone 4-phosphate synthase / GTP cyclohydrolase II: MXMO3_01200.
Step 6: 5-Amino-6-(1-D-ribitylamino)uracil + L-3,4-Dihydroxybutan-2-one 4-phosphate => 6,7-Dimethyl-8-(D-ribityl)lumazine. 5-Amino-6-(1-D-ribitylamino)uracil + L-3,4-Dihydroxybutan-2-one 4-phosphate <=> 6,7-Dimethyl-8-(D-ribityl)lumazine + 2 H2O + Orthophosphate (R04457, EC 2.5.1.78). Catalysed by 6,7-dimethyl-8-ribityllumazine synthase: MXMO3_01201.
Step 7: 6,7-Dimethyl-8-(D-ribityl)lumazine => Riboflavin. 2 6,7-Dimethyl-8-(D-ribityl)lumazine <=> Riboflavin + 5-Amino-6-(1-D-ribitylamino)uracil (R00066, EC 2.5.1.9). Catalysed by riboflavin synthase: MXMO3_01199.
Step 8: Riboflavin => FMN. ATP + Riboflavin <=> ADP + FMN (R00549, EC 2.7.1.26). Catalysed by riboflavin kinase: MXMO3_03578; riboflavin kinase / FMN adenylyltransferase: MXMO3_02801.
Step 9: FMN => FAD. ATP + FMN <=> Diphosphate + FAD (R00161, EC 2.7.7.2). Catalysed by riboflavin kinase / FMN adenylyltransferase: MXMO3_02801.

[Pimeloyl-ACP biosynthesis, BioC-BioH pathway, malonyl-ACP => pimeloyl-ACP (module M00572, partly present)]
Step 1: Malonyl-[acyl-carrier protein] => Malonyl-[acp] methyl ester. Reaction R09543. No gene is listed for this step.
Step 2: Malonyl-[acp] methyl ester => 3-Ketoglutaryl-[acp] methyl ester. Malonyl-[acp] methyl ester + Malonyl-[acyl-carrier protein] <=> 3-Ketoglutaryl-[acp] methyl ester + CO2 + Acyl-carrier protein (R10115, EC 2.3.1.179, 2.3.1.41). Catalysed by 3-oxoacyl-[acyl-carrier-protein] synthase I: MXMO3_00193; 3-oxoacyl-[acyl-carrier-protein] synthase II: MXMO3_01570, MXMO3_02452.
Step 3: 3-Ketoglutaryl-[acp] methyl ester => 3-Hydroxyglutaryl-[acp] methyl ester. 3-Ketoglutaryl-[acp] methyl ester + NADPH + H+ <=> 3-Hydroxyglutaryl-[acp] methyl ester + NADP+ (R10116, EC 1.1.1.100). Catalysed by 3-oxoacyl-[acyl-carrier protein] reductase: MXMO3_02454.
Step 4: 3-Hydroxyglutaryl-[acp] methyl ester => Enoylglutaryl-[acp] methyl ester. 3-Hydroxyglutaryl-[acp] methyl ester <=> Enoylglutaryl-[acp] methyl ester + H2O (R10117, EC 4.2.1.59). Catalysed by 3-hydroxyacyl-[acyl-carrier-protein] dehydratase: MXMO3_02067.
